Phosphatidylethanolamine Biosynthesis PE(18:1(11Z)/18:1(11Z)) (SMP0087639, PW088658)

Organism: Rattus norvegicus
Category: Metabolite Pathway / Metabolic
Propagated by homology from SMP001

Summary
Phosphatidylethanolamines (PE) are a class of phospholipids that incorporate a phosphoric acid headgroup into a diacylglycerol backbone. They are the second most abundant phospholipid in eukaryotic cell membranes, and contrary to phosphatidylcholine, it is concentrated with phosphatidylserine in the cell membrane's inner leaflet. In the visualization, all enzymes that are dark green in colour are membrane-localized. The first pathway synthesizes phosphatidylethanolamine from ethanolamine via the Kennedy pathway. First, the cytosol-localized enzyme choline/ethanolamine kinase catalyzes the conversion of choline into phosphocholine. Second, choline-phosphate cytidylyltransferase, localized to the endoplasmic reticulum membrane, catalyzes the conversion of phosphocholine to CDP-choline. Last, choline/ethanolaminephosphotransferase catalyzes phosphatidylcholine biosynthesis from CDP-choline. It requires either magnesium or manganese ions as cofactors. Phosphatidylethanolamine is also synthesized from phosphatidylserine at the mitochondrial inner membrane by phosphatidylserine decarboxylase. Phosphatidylserine, itself, is synthesized using a base-exchange reaction with phosphatidylcholine. This reaction is catalyzed by phosphatidylserine synthase which is located in the endoplasmic reticulum membrane.

Reactions
1. L-Serine + PC(18:1(11Z)/18:1(11Z)) => Choline + PS(18:1(11Z)/18:1(11Z)); catalyst: Phosphatidylserine synthase 1 (Ptdss1); EC 2.7.8.-
2. Transport: PS(18:1(11Z)/18:1(11Z)) [Endoplasmic Reticulum Membrane] => PS(18:1(11Z)/18:1(11Z)) [Mitochondrial Inner Membrane]
3. PS(18:1(11Z)/18:1(11Z)) => Carbon dioxide + PE(18:1(11Z)/18:1(11Z)); catalyst: Phosphatidylserine decarboxylase proenzyme, mitochondrial (Pisd)
4. Transport: PE(18:1(11Z)/18:1(11Z)) [Endoplasmic Reticulum Membrane] => PE(18:1(11Z)/18:1(11Z)) [Mitochondrial Inner Membrane]
5. Ethanolamine + Adenosine triphosphate => Adenosine diphosphate + Hydrogen Ion + O-Phosphoethanolamine; catalyst: Choline/ethanolamine kinase (Chka); EC 2.7.1.82
6. Cytidine triphosphate + O-Phosphoethanolamine => CDP-Ethanolamine + Pyrophosphate; catalyst: Ethanolamine-phosphate cytidylyltransferase (Pcyt2); EC 2.7.7.14
7. CDP-Ethanolamine + DG(18:1(11Z)/18:1(11Z)/0:0) => Cytidine monophosphate + PE(18:1(11Z)/18:1(11Z)); catalyst: Cholinephosphotransferase 1 (Chpt1)

Linked pathways
Phosphatidylcholine Biosynthesis via PC(18:1(11Z)/18:1(11Z))

Proteins
Phosphatidylserine decarboxylase proenzyme, mitochondrial (Pisd, D3ZAW2); Phosphatidylserine synthase 1 (Ptdss1, Q5PQL5); Ethanolamine-phosphate cytidylyltransferase (Pcyt2, O88637); Choline kinase alpha (Chka, Q01134); Cholinephosphotransferase 1 (Chpt1, Q66H21)

Metabolites
Adenosine diphosphate; Adenosine triphosphate; CDP-Ethanolamine; Carbon dioxide; Choline; Cytidine monophosphate; Cytidine triphosphate; DG(18:1(11Z)/18:1(11Z)/0:0); Ethanolamine; Hydrogen Ion; L-Serine; O-Phosphoethanolamine; PC(18:1(11Z)/18:1(11Z)); PE(18:1(11Z)/18:1(11Z)); PS(18:1(11Z)/18:1(11Z)); Pyrophosphate

References
PMID 15057822, PMID 15632090, PMID 22673903, PMID 15489334, PMID 6862014, PMID 2618245